Butanoate metabolism in Levilactobacillus brevis
Subsystem of Lactobacillus brevis TMW 1.6 (Tjmoutinho/Lactobacillus), a genome-scale metabolic model of Levilactobacillus brevis. It holds 3 reactions and 2 genes.
The model file names no subsystems; reactions are grouped by the subsystem or pathway that their identifiers have in BiGG, VMH, KEGG or MetaCyc, so a group may be only a fragment of its pathway.

1. (R,R)-Butane-2,3-diol:NAD+ oxidoreductase, EC 1.1.1.4
   NAD + BDOH <=> NADH + H+ + ACTN  (cytosol)
   Genes: 1580__SBML_DOT3SBML_DOT__peg_._1302

2. (R)-Acetoin racemase, EC 5.1.2.4
   ACTN <=> (S)-Acetoin  (cytosol)
   Genes: 1580__SBML_DOT3SBML_DOT__peg_._166

3. Acetoin:NAD+ oxidoreductase, EC 1.1.1.-, 1.1.1.304, 1.1.1.5
   NAD + ACTN <=> NADH + H+ + DTYL  (cytosol)
   Genes: 1580__SBML_DOT3SBML_DOT__peg_._1302